Amino sugar and nucleotide sugar metabolism in Anaplasma marginale str. Florida
Subsystem of KBase model GCF_000020305.1, a genome-scale metabolic model of Anaplasma marginale str. Florida. It holds 5 reactions and 4 genes.
The model file names no subsystems; reactions are grouped by the subsystem or pathway that their identifiers have in BiGG, VMH, KEGG or MetaCyc, so a group may be only a fragment of its pathway.

reaction | equation | compartment | EC | gene rule | PMID
rxn02285_c0: UDP-N-acetylmuramate:NADP+ oxidoreductase | NADP + UDP-MurNAc ⇌ NADPH + H+ + UDP-N-acetylglucosamine enolpyruvate | cytosol | 1.1.1.158, 1.3.1.98 | murB [AMF_RS07685] | -
rxn00461_c0: Phosphoenolpyruvate:UDP-N-acetyl-D-glucosamine 1-carboxyvinyl-transferase | UDP-N-acetylglucosamine + Phosphoenolpyruvate ⇌ Phosphate + UDP-N-acetylglucosamine enolpyruvate | cytosol | 2.5.1.7 | murA [AMF_RS05600] | -
rxn03638_c0: Acetyl-CoA:D-glucosamine-1-phosphate N-acetyltransferase | Acetyl-CoA + D-Glucosamine1-phosphate → CoA + H+ + N-Acetyl-D-glucosamine1-phosphate | cytosol | 2.3.1.157 | AMF_RS05255 | -
rxn00293_c0: UTP:N-acetyl-alpha-D-glucosamine-1-phosphate uridylyltransferase | UTP + N-Acetyl-D-glucosamine1-phosphate ⇌ PPi + UDP-N-acetylglucosamine | cytosol | 2.7.7.23 | AMF_RS05255 | -
rxn01485_c0: D-Glucosamine 1-phosphate 1,6-phosphomutase | D-Glucosamine1-phosphate ⇌ D-Glucosamine phosphate | cytosol | 5.4.2.10 | glmM [AMF_RS08630] | -